JB_bin_12_pep (JianfengLiu1/Biohydrogen_GEMs_iMeta): Carbohydrates and related molecules
Organism: an organism or community that the file does not name
4 reactions and 4 genes.
The model file names no subsystems; reactions are grouped by the subsystem or pathway that their identifiers have in BiGG, VMH, KEGG or MetaCyc, so a group may be only a fragment of its pathway.

- L-Arabinose + H+ + NADPH <=> L Arabinitol + NADP+ in the cytosol. Arabinose reductase (EC 1.1.1.2, 1.1.1.21), encoded by JB_bin_12_GM000032. MetaNetX MNXR95911.
- Alpha L Arabinan + 3 H2O => 3 L-Arabinose in the extracellular space. Alpha N arabinofuranosidase, encoded by JB_bin_12_GM000076 or JB_bin_12_GM000741. MetaNetX MNXR100955.
- Dextrin + 2 H2O => 2 D-Glucose in the cytosol. Maltodextrin glucosidase  dextrin, encoded by JB_bin_12_GM000771. MetaNetX MNXR101624.
- Beta D glucose 6 phosphate <=> Beta D Glucose 1 phosphate in the cytosol. B phosphoglucomutase (EC 5.4.2.6), no gene assigned. Rhea 20113, 20114; KEGG R02728; MetaNetX MNXR102549.